Path2Models BMID000000142703: Benzoxazinoid biosynthesis
Organism: Psychroflexus torquis (strain ATCC 700755 / ACAM 623)
1 reaction and 1 gene.
The model assigns no subsystems; reactions are grouped by the KEGG pathway of their KEGG reaction, so a group may be only a fragment of its pathway. Arrows are two-way because the pipeline did not curate directions.

- indole + D-glyceraldehyde 3-phosphate <=> (1S,2R)-1-C-(indol-3-yl)glycerol 3-phosphate(2-) in the intracellular. (1S,2R)-1-C-(indol-3-yl)glycerol 3-phosphate D-glyceraldehyde-3-phosphate-lyase (EC 4.1.2.8, 4.2.1.20), encoded by P700755_002555.